2702.153 (emmamglass/bacterialvaginosis_interactions): Alanine, aspartate and glutamate metabolism
Organism: Gardnerella vaginalis
8 reactions and 11 genes.
The model file names no subsystems; reactions are grouped by the subsystem or pathway that their identifiers have in BiGG, VMH, KEGG or MetaCyc, so a group may be only a fragment of its pathway.
The model names genes by KEGG entries, such as gva:HMPREF0424_1311. These are probably homologs, not this organism's own genes.

1. ALT (rxn38029_c), EC 2.6.1.2
   2-Oxoglutarate + L-Alanine ⇌ Pyruvate + L-Glutamate  (cytosol)
   Genes: gva:HMPREF0424_1311 or gvg:HMPREF0421_20798

2. 2-oxoglutarate-glutamate aminotransferase (rxn30355_c), EC 2.6.1.1
   2-Oxoglutarate + L-Aspartate ⇌ Oxaloacetate + L-Glutamate  (cytosol)
   Genes: gva:HMPREF0424_1220

3. Glutamate-Ammonia Ligase (rxn19836_c), EC 6.3.1.2
   ATP + NH3 + L-Glutamate → ADP + Phosphate + L-Glutamine + H+  (cytosol)
   Genes: gva:HMPREF0424_1140 or gva:HMPREF0424_1112

4. GLUN (rxn30680_c), EC 3.5.1.2, 3.5.1.38, 6.3.5.4
   H2O + L-Glutamine → NH3 + L-Glutamate  (cytosol)
   Genes: haxi:HAALTHF_04080n or gva:HMPREF0424_0917 or gva:HMPREF0424_0918

5. Glucosamine--Fructose-6-Phosphate Aminotransferase (Isomerizing) (rxn32371_c), EC 2.6.1.16
   L-Glutamine + D-fructose-6-phosphate ⇌ L-Glutamate + D-Glucosamine phosphate  (cytosol)
   Genes: gva:HMPREF0424_1065

6. ASNN (rxn30618_c), EC 3.5.1.1, 3.5.1.38
   L-Asparagine + H2O → NH3 + L-Aspartate  (cytosol)
   Genes: frc:KX01_641

7. L-Citrulline:L-aspartate ligase (AMP-forming) (rxn01434_c), EC 6.3.4.5
   Citrulline + ATP + L-Aspartate → PPi + AMP + 2 H+ + L-Argininosuccinate  (cytosol)

8. 2-(Nomega-L-arginino)succinate arginine-lyase (fumarate-forming) (rxn27716_c), EC 4.3.2.1
   L-Argininosuccinate ⇌ L-Arginine + Fumarate  (cytosol)
   Genes: cbol:CGC65_22565